filtered-Reactions.tbl (DriesClose/Validation-PaRMMoSaHN): NAD phosphorylation and dephosphorylation
Organism: an organism or community that the file does not name
6 reactions and 1 gene.

1. ATP:NAD+ 2'-phosphotransferase, EC 2.7.1.23
   ATP + NAD => H+ + ADP + NADP  (cytosol)
   Genes: HFBJIN_08805

2. NAD kinase (GTP), EC 2.7.1.23
   NAD + GTP => H+ + NADP + GDP  (cytosol)
   Genes: HFBJIN_08805

3. NAD kinase (dATP), EC 2.7.1.23
   NAD + dATP => H+ + NADP + dADP  (cytosol)
   Genes: HFBJIN_08805

4. NAD kinase (dGTP), EC 2.7.1.23
   NAD + dGTP => H+ + NADP + dGDP  (cytosol)
   Genes: HFBJIN_08805

5. NAD kinase (dCTP), EC 2.7.1.23
   NAD + dCTP => H+ + NADP + dCDP  (cytosol)
   Genes: HFBJIN_08805

6. NAD kinase (dTTP), EC 2.7.1.23
   NAD + TTP => H+ + NADP + dTDP  (cytosol)
   Genes: HFBJIN_08805